A KEGG organism pathway
Organism: Azospirillum sp. TSH58 (Prokaryotes > Bacteria > Alphaproteobacteria > Azospirillum)
Derived from the reference map by orthology, which does not show that the pathway is active here.

Reaction sequence 1
Step 1: D-Glucose 1-phosphate => dTDP-glucose. dTTP + D-Glucose 1-phosphate <=> Diphosphate + dTDP-glucose (R02328, EC 2.7.7.24). Catalysed by glucose-1-phosphate thymidylyltransferase: rfbA (TSH58p_18380).
Step 2: dTDP-glucose => dTDP-4-oxo-6-deoxy-D-glucose. dTDP-glucose <=> dTDP-4-oxo-6-deoxy-D-glucose + H2O (R06513, EC 4.2.1.46). Catalysed by dTDP-glucose 4,6-dehydratase: rfbB (TSH58p_18370).
Step 3: dTDP-4-oxo-6-deoxy-D-glucose <=> dTDP-4-dehydro-beta-L-rhamnose (R06514, EC 5.1.3.13). Catalysed by dTDP-4-dehydrorhamnose 3,5-epimerase: rfbC (TSH58p_18365).
Step 4: dTDP-4-dehydro-beta-L-rhamnose => dTDP-L-rhamnose. dTDP-L-rhamnose + NADP+ <=> dTDP-4-dehydro-beta-L-rhamnose + NADPH + H+ (R02777, EC 1.1.1.133). Catalysed by dTDP-4-dehydrorhamnose reductase: rfbD (TSH58p_18375).

Compounds on the reference map, across all species
D-Glucose 1-phosphate; dTDP-4-dehydro-beta-L-rhamnose; dTDP-glucose; dTDP-6-deoxy-beta-L-talose; dTDP-L-rhamnose; dTDP-4-amino-4,6-dideoxy-D-glucose; dTDP-D-glucuronate; dTDP-3,4-dioxo-2,6-dideoxy-D-glucose; dTDP-D-fucose; dTDP-4-dimethylamino-4,6-dideoxy-5-C-methyl-D-allose; dTDP-4-oxo-5-C-methyl-L-rhamnose; dTDP-4-amino-4,6-dideoxy-5-C-methyl-D-allose; dTDP-4-oxo-6-deoxy-D-glucose; dTDP-3-oxo-6-deoxy-D-glucose; dTDP-3-oxo-4,6-dideoxy-D-glucose; dTDP-3-amino-3,4,6-trideoxy-D-glucose; dTDP-D-desosamine; dTDP-6-deoxy-D-allose; dTDP-3-methyl-4-oxo-2,6-dideoxy-L-allose; dTDP-L-mycarose; Maltol; dTDP-L-megosamine; dTDP-L-olivose; dTDP-L-oleandrose; dTDP-4-oxo-2,6-dideoxy-D-glucose; dTDP-3-amino-3,6-dideoxy-D-glucose; dTDP-4-oxo-6-deoxy-D-allose; dTDP-4-oxo-2,6-dideoxy-L-mannose; dTDP-4-oxo-2,6-dideoxy-D-allose; dTDP-D-mycaminose; dTDP-3-amino-2,3,6-trideoxy-4-keto-D-glucose; dTDP-5-dimethyl-L-lyxose; dTDP-3-oxo-2,6-dideoxy-D-glucose; dTDP-2,6-dideoxy-D-kanosamine; dTDP-D-angolosamine; dTDP-4-oxo-2,3,6-trideoxy-D-glucose; dTDP-4-amino-2,3,4,6-tetradeoxy-D-glucose; dTDP-D-forosamine; dTDP-3-methyl-4-oxo-2,6-dideoxy-D-glucose; dTDP-3-amino-3,6-dideoxy-alpha-D-galactopyranose; dTDP-3-dimethylamino-3,6-dideoxy-alpha-D-galactopyranose; dTDP-3-dehydro-6-deoxy-alpha-D-galactopyranose; dTDP-3-acetamido-3,6-dideoxy-alpha-D-galactopyranose; dTDP-alpha-D-fucofuranose; dTDP-3-O-methyl-4-oxo-2,6-dideoxy-L-mannose; dTDP-3-N,N-dimethylamino-2,3,6-trideoxy-4-keto-D-glucose; dTDP-3-N,N-dimethylamino-4-oxo-2,3,6-trideoxy-L-allose; dTDP-4-hydroxyamino-4,6-dideoxy-alpha-D-glucose; dTDP-4-deoxy-4-thio-alpha-D-digitoxose; dTDP-3-O-methyl-beta-L-rhamnose; dTDP-4-oxo-alpha-D-xylose; dTDP-4-oxo-2-deoxy-alpha-D-pentos-2-ene; dTDP-4-oxo-2-deoxy-beta-L-xylose; dTDP-4-amino-2,4-dideoxy-beta-L-xylose; dTDP-4-methylamino-2,4-dideoxy-beta-L-xylose; dTDP-4-ethylamino-3-O-methyl-2,4-dideoxy-L-threo-pentopyranose; dTDP-3-methyl-4-oxo-alpha-D-ribopyranose; dTDP-madurosamine

Name of this pathway: Polyketide sugar unit biosynthesis - Azospirillum sp. TSH58
KEGG pathway azt00523
Class: Metabolism > Metabolism of terpenoids and polyketides

Modules complete in this genome
* dTDP-L-Rha biosynthesis, Glc-1P => dTDP-L-Rha (M00793)

Related pathways
* Novobiocin biosynthesis; Amino sugar and nucleotide sugar metabolism; Streptomycin biosynthesis
